De Novo Triacylglycerol Biosynthesis TG(15:0/16:1(9Z)/20:5(5Z,8Z,11Z,14Z,17Z)) (SMP0073561, PW074577)

Organism: Bos taurus
Category: Metabolic

Summary
A triglyceride (TG, triacylglycerol, TAG, or triacylglyceride) is an ester derived from glycerol and three fatty acids. Triglycerides are the main constituents of body fat in humans and other animals, as well as vegetable fat. They are also present in the blood to enable the bidirectional transference of adipose fat and blood glucose from the liver, and are a major component of human skin oils (Wikipedia). De novo biosynthesis of triglycerides is also known as the phosphatidic acid pathway, and it is mainly associated with the liver and adipose tissue. All membrane-localized enzymes are coloured dark green in the image. First, dihydroxyacetone phosphate (or glycerone phosphate) from glycolysis is used by the cytosolic enzyme glycerol-3-phosphate dehydrogenase [NAD(+)] to synthesize sn-glycerol 3-phosphate. Second, the mitochondrial outer membrane enzyme glycerol-3-phosphate acyltransferase esterifies an acyl-group to the sn-1 position of sn-glycerol 3-phosphate to form 1-acyl-sn-glycerol 3-phosphate (lysophosphatidic acid or LPA). The next three steps are localized to the endoplasmic reticulum membrane. The enzyme 1-acyl-sn-glycerol-3-phosphate acyltransferase converts LPA into phosphatidic acid (1,2-diacyl-sn-glycerol 3-phosphate) by esterifying an acyl-group to the sn-2 position of the glycerol backbone. Next, magnesium-dependent phosphatidate phosphatase catalyzes the conversion of phosphatidic acid into diacylglycerol. Last, the enzyme diacylglycerol O-acyltransferase synthesizes triacylglycerol from diacylglycerol and a fatty acyl-CoA.

Proteins
Glycerol-3-phosphate dehydrogenase [NAD(+)], cytoplasmic (GPD1, Q5EA88); Dihydroxyacetone phosphate acyltransferase (GNPAT, A4IF87); Lipin 1 (LPIN1, E1BPE8); Diacylglycerol O-acyltransferase 1 (DGAT1, Q8MK44); 1-acyl-sn-glycerol-3-phosphate acyltransferase alpha (AGPAT1, Q95JH2)

Metabolites
Coenzyme A; DG(15:0/16:1(9Z)/0:0); Dihydroxyacetone phosphate; Eicosapentaenoyl-CoA; Glycerol 3-phosphate; Hydrogen Ion; LPA(15:0/0:0); NAD; NADH; PA(15:0/16:1(9Z)); Palmitoleyl-CoA; Pentadecanoyl-CoA; Phosphate; TG(15:0/16:1(9Z)/20:5(5Z,8Z,11Z,14Z,17Z)); Water

Reactions
1. NADH + Dihydroxyacetone phosphate + Hydrogen Ion => NAD + Glycerol 3-phosphate; catalysed by Glycerol-3-phosphate dehydrogenase [NAD(+)], cytoplasmic (GPD1)
2. Pentadecanoyl-CoA + Glycerol 3-phosphate => Coenzyme A + LPA(15:0/0:0); catalysed by Dihydroxyacetone phosphate acyltransferase (GNPAT)
3. Transport: LPA(15:0/0:0) [Mitochondrial Outer Membrane] => LPA(15:0/0:0) [Endoplasmic Reticulum Membrane]
4. LPA(15:0/0:0) + Palmitoleyl-CoA => Coenzyme A + PA(15:0/16:1(9Z)); catalysed by 1-acyl-sn-glycerol-3-phosphate acyltransferase alpha (AGPAT1)
5. Water + PA(15:0/16:1(9Z)) => DG(15:0/16:1(9Z)/0:0) + Phosphate; catalysed by Lipin 1 (LPIN1)
6. Eicosapentaenoyl-CoA + DG(15:0/16:1(9Z)/0:0) => Coenzyme A + TG(15:0/16:1(9Z)/20:5(5Z,8Z,11Z,14Z,17Z)); catalysed by Diacylglycerol O-acyltransferase 1 (DGAT1)

Linked pathways
Glycolysis via Dihydroxyacetone phosphate